One subsystem of Model Exported from COBRA Toolbox (emilpaulitz/PCM), a genome-scale metabolic model of an organism or community that the file does not name: 5 reactions and 3 genes.

- 4 H2O, water + Guanosine triphosphate ⇌ 2 Orthophosphate + Formate + H+, proton + 2,5-Diamino-6-(5-phospho-D-ribosylamino)pyrimidin-4(3H)-one in the chloroplast. GTP 7,8-8,9-dihydrolase (diphosphate-forming) (EC 3.5.4.25), encoded by lcl_OU466858.1_prot_CAH2043539.1_282.
- H2O, water + 5-Amino-6-(5'-phospho-D-ribitylamino)uracil ⇌ Orthophosphate + 2 H+, proton + 5-Amino-6-(1-D-ribitylamino)uracil in the chloroplast. 5-amino-6-(5-phospho-D-ribitylamino)uracil phosphohydrolase (EC 3.1.3.104), no gene assigned.
- H2O, water + H+, proton + 2,5-Diamino-6-(5-phospho-D-ribosylamino)pyrimidin-4(3H)-one → Ammonia + 5-Amino-6-(5'-phosphoribosylamino)uracil in the chloroplast. diaminohydroxyphosphoribosylaminopyrimidine deaminase; 3.5.4.26, encoded by lcl_OU466861.1_prot_CAH2065067.1_1321.
- Nicotinamide adenine dinucleotide phosphate - reduced + H+, proton + 5-Amino-6-(5'-phosphoribosylamino)uracil → Nicotinamide adenine dinucleotide phosphate + 5-Amino-6-(5'-phospho-D-ribitylamino)uracil in the chloroplast. aminodioxyphosphoribosylaminopyrimidine reductase; 1.1.1.193, encoded by lcl_OU466861.1_prot_CAH2065067.1_1321.
- 2 6,7-Dimethyl-8-(D-ribityl)lumazine → 5-Amino-6-(1-D-ribitylamino)uracil + Riboflavin in the chloroplast. riboflavin synthase; 2.5.1.9, encoded by lcl_OU466859.2_prot_CAH2051129.1_28.

Genes: lcl_OU466858.1_prot_CAH2043539.1_282, lcl_OU466861.1_prot_CAH2065067.1_1321, lcl_OU466859.2_prot_CAH2051129.1_28

Subsystem: MetaCyc:flavin biosynthesis I (bacteria and plants)